Fischerella-sp-NIES-3754 (paromita98/RECONSTRUCTION-OF-GENOME-SCALE-METABOLIC-MODEL): gamma-resorcylate degradation II
Organism: an organism or community that the file does not name
3 reactions and 3 genes.

1. 3-oxoadipate:NAD+ oxidoreductase, EC 1.3.1.32
   H+ + NADH + Maleylacetate → NAD + 3-Oxoadipate  (cytosol)
   Genes: NZ_AP017305_1_109127_107763 or NZ_AP017305_1_5547759_5546338 or NZ_AP017305_1_5583292_5581853

2. 3-oxoadipate:NADP+ oxidoreductase, EC 1.3.1.32
   H+ + NADPH + Maleylacetate → NADP + 3-Oxoadipate  (cytosol)
   Genes: NZ_AP017305_1_109127_107763 or NZ_AP017305_1_5547759_5546338 or NZ_AP017305_1_5583292_5581853

3. maleylacetate reductase, EC 1.3.1.32
   H+ + NADH + 5-Methylmaleylacetate → NAD + 2-Methyl-3-oxoadipate  (cytosol)
   Genes: NZ_AP017305_1_109127_107763 or NZ_AP017305_1_5547759_5546338 or NZ_AP017305_1_5583292_5581853

Genes: NZ_AP017305_1_109127_107763, NZ_AP017305_1_5547759_5546338, NZ_AP017305_1_5583292_5581853